AGORA2 Staphylococcus aureus M0235: Methionine and cysteine metabolism
Organism: Staphylococcus aureus M0235
19 reactions and 20 genes.

reaction | equation | compartment | EC | gene rule | PMID
5MTHCYST: Methyltransferase | 5 Methyltetrahydropteroyltri L glutamate + S-Adenosyl-L-homocysteine + proton ⇌ S-Adenosyl-L-methionine + Tetrahydropteroyltri L glutamate | cytosol | 2.1.1.- | UGI_RS08400 | -
AHCYSNS_r: S-adenosylhomocysteine nucleosidase reversible | S-Adenosyl-L-homocysteine + Water ⇌ Adenine + S-Ribosyl-L-homocysteine | cytosol | 3.2.2.9 | UGI_RS14335 and UGI_RS14335 | -
RHCCE: S-ribosylhomocysteine cleavage enzyme | S-Ribosyl-L-homocysteine → 4,5-dihydroxy-2,3-pentanedione + L-homocysteine | cytosol | 4.4.1.21 | UGI_RS17030 | -
CYSTS: Cystathionine Beta-Synthase | L-homocysteine + L-serine → L-cystathionine + Water | cytosol | 4.2.1.22 | 1158517.3.1025_5.peg or 1158517.3.970_8.peg | -
CYSTGL: Cystathionine G-Lyase | L-cystathionine + Water → 2-Oxobutanoate + L-cysteine + Ammonium | cytosol | 4.4.1.1 | UGI_RS08775 | -
SHSL4r: O-succinylhomoserine lyase (elimination), reversible | Water + O-Succinyl-L-homoserine ⇌ 2-Oxobutanoate + proton + Ammonium + Succinate | cytosol | 4.2.99.9 | UGI_RS08415 | -
SHSL1r: O-succinylhomoserine lyase reversible | L-cysteine + O-Succinyl-L-homoserine ⇌ L-cystathionine + proton + Succinate | cytosol | 4.2.99.9 | UGI_RS08415 | -
CYSTL: cystathionine b-lyase | L-cystathionine + Water → L-homocysteine + Ammonium + Pyruvate | cytosol | 4.4.1.8 | UGI_RS08410 | -
METS: Methionine Synthase | 5-Methyltetrahydrofolate + L-homocysteine → proton + L-methionine + 5,6,7,8-Tetrahydrofolate | cytosol | 2.1.1.13 | - | -
METAT: Methionine Adenosyltransferase | ATP + Water + L-methionine → S-Adenosyl-L-methionine + hydrogenphosphate + Diphosphate | cytosol | 2.5.1.6 | UGI_RS15245 | -
METSOXR1r: L-methionine-S-oxide reductase, reversible | L-Methionine Sulfoxide + Reduced thioredoxin ⇌ Water + L-methionine + Oxidized thioredoxin | cytosol | 1.8.4.13, 1.8.4.14 | UGI_RS13490 or UGI_RS06450 | -
CYSS3r: cysteine synthase (Thiosulfate) | O-Acetyl-L-serine + Reduced thioredoxin + thiosulfate(2-) ⇌ Acetate + L-cysteine + proton + Sulfite + Oxidized thioredoxin | cytosol | 2.5.1.47 | UGI_RS07225 or UGI_RS09050 | -
CYSDS: Cysteine Desulfhydrase | L-cysteine + Water → Hydrogen sulfide + Ammonium + Pyruvate | cytosol | 4.4.1.1 | UGI_RS08775 or UGI_RS08410 | -
CYSS: cysteine synthase | O-Acetyl-L-serine + Hydrogen sulfide → Acetate + L-cysteine + proton | cytosol | 2.5.1.47 | 1158517.3.1025_5.peg or 1158517.3.970_8.peg | -
METB1: O-Acetyl-L-homoserine succinate-lyase (adding cysteine) | O-Acetyl-L-homoserine + L-cysteine → Acetate + L-cystathionine + proton | cytosol | 2.5.1.48 | 1158517.3.894.peg | -
MTHPTGHM: 5 methyltetrahydropteroyltriglutamate homocysteine S methyltransferase | 5 Methyltetrahydropteroyltri L glutamate + L-homocysteine → L-methionine + Tetrahydropteroyltri L glutamate | cytosol | 2.1.1.14 | 1158517.3.891_18.peg | -
HSERTA: homoserine O-trans-acetylase | Acetyl-CoA + L-homoserine ⇌ O-Acetyl-L-homoserine + Coenzyme A | cytosol | 2.3.1.31 | 1158517.3.557.peg | -
SERATi: Serine acetyltransferase (EC 2.3.1.30) | Acetyl-CoA + L-serine → O-Acetyl-L-serine + Coenzyme A | cytosol | 2.3.1.30 | 1158517.3.1041_1.peg or 1158517.3.1881_3.peg | -
r0060: L-Serine Ammonia-Lyase Ec:4.3.1.17 | L-serine → Ammonium + Pyruvate | cytosol | 4.3.1.17 | UGI_RS05805 and UGI_RS05800 | -

Genes: UGI_RS08400, UGI_RS14335, UGI_RS08775, UGI_RS08410, 1158517.3.1025_5.peg, 1158517.3.970_8.peg, UGI_RS07225, UGI_RS09050, 1158517.3.557.peg, UGI_RS15245, 1158517.3.894.peg, UGI_RS13490, UGI_RS06450, 1158517.3.891_18.peg, UGI_RS17030, 1158517.3.1041_1.peg, 1158517.3.1881_3.peg, UGI_RS08415, UGI_RS05805, UGI_RS05800